PlantCoreMetabolism v1.3.0 (Toepfer-Lab/cobramod): starchdegradation
Organism: an organism or community that the file does not name
5 reactions.

1. RXN-1826:starch phosphorylase (RXN_1826_p), EC 2.4.1.1
   Pi + STARCH → GLC-1-P  (plastid)

2. PHOSPHOGLUCMUT-RXN:|Phosphoglucomutase| (PHOSPHOGLUCMUT_RXN_p), EC 5.4.2.2
   GLC-1-P ⇌ GLC-6-P  (plastid)

3. PHOSPHOGLUCMUT-RXN:|Phosphoglucomutase| (PHOSPHOGLUCMUT_RXN_c), EC 5.4.2.2
   GLC-1-P ⇌ GLC-6-P  (cytoplasm)

4. RXN-1827:NIL (RXN_1827_p), EC 3.2.1.2
   2 STARCH + H2O → MALTOSE  (plastid)

5. RXN-2141:NIL (RXN_2141_p), EC 3.2.1.20
   MALTOSE + H2O → 2 beta-D-Glucose  (plastid)